SRR9275558.asm1 (Gibbons-Lab/2021_microbiome_course_data): Reactions with no subsystem
Organism: an organism or community that the file does not name
46 reactions and 29 genes.

1. Aryl alcohol dehydrogenase
   Nicotinamide adenine dinucleotide - reduced + Phenylacetaldehyde <=> Nicotinamide adenine dinucleotide + Phenylethyl alcohol  (cytosol)
   Genes: k141_23_32

2. Phosphomethylpyrimidine synthase
   5-amino-1-(5-phospho-D-ribosyl)imidazole + S-Adenosyl-L-methionine => 4-Amino-2-methyl-5-phosphomethylpyrimidine + Carbon monoxide + 5'-Deoxyadenosine + Formate + H+ + L-Methionine  (cytosol)
   Genes: k141_38_164

3. 4-amino-5-hydroxymethyl-2-methylpyrimidine 5-phosphotransferase (ATP)
   4-Amino-2-methyl-5-phosphomethylpyrimidine + ATP => 2-Methyl-4-amino-5-hydroxymethylpyrimidine diphosphate + ADP + H+  (cytosol)

4. Biomass reaction
   0.000223 10-Formyltetrahydrofolate + 0.513689 L-Alanine + 0.000223 S-Adenosyl-L-methionine + 0.295792 L-Arginine + 0.241055 L-Asparagine + 0.241055 L-Aspartate + 54.1248 ATP + 0.005205 Calcium + 0.005205 Chloride + 0.000576 Coenzyme A + 0.0001 Co2+ + 0.133508 CTP + 0.000709 Copper + 0.09158 L-Cysteine + 0.026166 DATP + 0.027017 DCTP + 0.027017 DGTP + 0.026166 DTTP + 0.000223 Flavin adenine dinucleotide oxidized + 0.006715 Fe2+ + 0.007808 Iron (Fe3+) + 0.26316 L-Glutamine + 0.26316 L-Glutamate + 0.612638 Glycine + 0.215096 GTP + 48.6015 H2O + 0.094738 L-Histidine + 0.290529 L-Isoleucine + 0.195193 Potassium + 0.450531 L-Leucine + 0.343161 L-Lysine + 0.153686 L-Methionine + 0.008675 Magnesium + 0.000223 5,10-Methylenetetrahydrofolate + 0.000691 Manganese + 0.0001 Menaquinol 8 + 0.001831 Nicotinamide adenine dinucleotide + 0.000447 Nicotinamide adenine dinucleotide phosphate + 0.185265 L-Phenylalanine + 0.221055 L-Proline + 0.000223 Pyridoxal 5'-phosphate + 0.000223 Riboflavin C17H20N4O6 + 0.215792 L-Serine + 0.004338 Sulfate + 0.000223 5,6,7,8-Tetrahydrofolate + 0.000223 Thiamine diphosphate + 0.253687 L-Threonine + 0.056843 L-Tryptophan + 0.137896 L-Tyrosine + 0.1 Undecaprenyl-diphospho-N-acetylmuramoyl-(N-acetylglucosamine)-L-ala-D-glu-meso-2,6-diaminopimeloyl-D-ala-D-ala + 0.144104 UTP + 0.423162 L-Valine + 0.000341 Zinc => 53.95 ADP + 53.95 H+ + 53.9457 Phosphate + 0.773903 Diphosphate  (cytosol)

5. Phosphoribosylaminoimidazole carboxylase
   5-amino-1-(5-phospho-D-ribosyl)imidazole + ATP + CO2 + H2O => 5-Carboxyamino-1-(5-phospho-D-ribosyl)imidazole + ADP + 2 H+ + Phosphate  (cytosol)
   Genes: k141_39_115

6. Phosphoribosylaminoimidazole carboxymutase
   5-Carboxyamino-1-(5-phospho-D-ribosyl)imidazole => 5-amino-1-(5-phospho-D-ribosyl)imidazole-4-carboxylate  (cytosol)
   Genes: k141_39_114

7. Anthranilate synthase (NH3)
   Chorismate + Ammonia => Anthranilate + H2O + Pyruvate  (cytosol)
   Genes: k141_42_130 and k141_45_20

8. Pyruvate acetaldehydetransferase (decarboxylating)
   2 H+ + Pyruvate + Thiamine diphosphate => 2-(alpha-Hydroxyethyl)thiamine diphosphate + CO2  (cytosol)
   Genes: k141_47_11 and k141_47_12

9. 2-aceto-2-hydroxybutanoate synthase
   2-(alpha-Hydroxyethyl)thiamine diphosphate + 2-Oxobutanoate => (S)-2-Aceto-2-hydroxybutanoate + H+ + Thiamine diphosphate  (cytosol)
   Genes: k141_47_11 and k141_47_12

10. PDC
   2-(alpha-Hydroxyethyl)thiamine diphosphate <=> Acetaldehyde + Thiamine diphosphate  (cytosol)

11. Acetolactate synthase
   2-(alpha-Hydroxyethyl)thiamine diphosphate + Pyruvate => (S)-2-Acetolactate + H+ + Thiamine diphosphate  (cytosol)
   Genes: k141_47_11 and k141_47_12

12. L-asparaginase
   L-Asparagine + H2O => L-Aspartate + H+ + Ammonia  (cytosol)
   Genes: k141_39_102

13. L-aspartate oxidase (deaminating; oxaloacetate)
   L-Aspartate + H2O + O2 => Hydrogen peroxide + H+ + Ammonia + Oxaloacetate  (cytosol)
   Genes: k141_42_30

14. Creatinine amidohydrolase, EC 3.5.2.10
   Creatinine + H2O => Creatine cytosol  (cytosol)
   Genes: k141_38_65
   MetaNetX MNXR96915

15. CTP synthase (NH3)
   ATP + Ammonia + UTP => ADP + CTP + H+ + Phosphate  (cytosol)
   Genes: k141_33_225

16. Cysteine lyase (nadph)
   L-Cysteine + H+ + Nicotinamide adenine dinucleotide phosphate - reduced => L-Alanine + Hydrogen sulfide + Nicotinamide adenine dinucleotide phosphate  (cytosol)
   Genes: k141_33_230
   MetaNetX MNXR97005

17. FGFT
   N2-Formyl-N1-(5-phospho-D-ribosyl)glycinamide + 2 H+ + 5,6,7,8-Tetrahydrofolate => N1-(5-Phospho-D-ribosyl)glycinamide + H2O + 5,10-Methenyltetrahydrofolate  (cytosol)
   Genes: k141_39_140

18. Flavodoxin reductase (NADPH), EC 1.19.1.1
   Flavodoxin (oxidized) - obsolete + H+ + Nicotinamide adenine dinucleotide phosphate - reduced => Flavodoxin (reduced) - obsolete + Nicotinamide adenine dinucleotide phosphate  (cytosol)
   KEGG R11485; MetaNetX MNXR99598

19. Aldose 1 epimerase
   D-Galactose <=> Alpha D galactose  (cytosol)

20. Galactokinase
   Alpha D galactose + ATP => ADP + Alpha-D-Galactose 1-phosphate + H+  (cytosol)
   Genes: k141_41_11

21. Glutamine synthetase
   ATP + L-Glutamate + Ammonia => ADP + L-Glutamine + Phosphate  (cytosol)
   Genes: k141_33_6

22. Glutamyl tRNA synthetase
   ATP + L-Glutamate + TRNA (Glu) => AMP + L-Glutamyl-tRNA(Glu) + Diphosphate  (cytosol)
   Genes: k141_34_89

23. Glycine oxidase
   Glycine + H2O + O2 => Glyoxylate + Hydrogen peroxide + H+ + Ammonia  (cytosol)
   Genes: k141_33_28

24. Glutaredoxin reductase, EC 1.8.4.2
   Glutaredoxin (oxidized) + 2 Reduced glutathione => Glutaredoxin (reduced) + Oxidized glutathione  (cytosol)
   MetaNetX MNXR100431

25. Carboxylic acid dissociation
   H+ + Bicarbonate <=> Carbonic acid  (cytosol)
   Genes: none (spontaneous)
   MetaNetX MNXR138494

26. Histidinol dehydrogenase
   L-Histidinol + Nicotinamide adenine dinucleotide => 2 H+ + L-Histidinal + Nicotinamide adenine dinucleotide - reduced  (cytosol)
   Genes: k141_4_5

27. Histidinal dehydrogenase
   H2O + L-Histidinal + Nicotinamide adenine dinucleotide => H+ + L-Histidine + Nicotinamide adenine dinucleotide - reduced  (cytosol)
   Genes: k141_4_5

28. Hydroxymethylbilane synthase
   H2O + 4 Porphobilinogen => 4 H+ + Hydroxymethylbilane + 4 Ammonia  (cytosol)

29. 2C-methyl-D-erythritol 2,4 cyclodiphosphate dehydratase (FRDX)
   2-C-methyl-D-erythritol 2,4-cyclodiphosphate + 2 Reduced ferredoxin + H+ => 2 Oxidized ferredoxin + 1-hydroxy-2-methyl-2-(E)-butenyl 4-diphosphate + H2O  (cytosol)
   Genes: k141_38_148

30. NADH peroxidase, EC 1.11.1.1
   Hydrogen peroxide + H+ + Nicotinamide adenine dinucleotide - reduced => 2 H2O + Nicotinamide adenine dinucleotide  (cytosol)
   Genes: k141_45_42 or k141_9_33 or (k141_45_41 and k141_45_42)
   Rhea 18509, 18510; KEGG R00090; MetaNetX MNXR101879

31. NADH oxidase, EC 1.6.3.1, 1.6.3.3
   H+ + Nicotinamide adenine dinucleotide - reduced + O2 => Hydrogen peroxide + Nicotinamide adenine dinucleotide  (cytosol)
   Genes: k141_9_33
   Rhea 11264, 11265; KEGG R07171; MetaNetX MNXR102010

32. Prenyl transferase
   Farnesyl diphosphate + 4 Isopentenyl diphosphate => All-trans-Heptaprenyl diphosphate + 4 Diphosphate  (cytosol)
   Genes: k141_42_81

33. L-threonine deaminase
   L-Threonine => 2-Oxobutanoate + H+ + Ammonia  (cytosol)
   Genes: k141_35_53

34. Tryptophan synthase
   C'-(3-Indolyl)-glycerol 3-phosphate => Glyceraldehyde 3-phosphate + Indole  (cytosol)
   Genes: k141_42_199 and k141_42_200

35. Tryptophan synthase
   Indole + L-Serine <=> H2O + L-Tryptophan  (cytosol)
   Genes: k141_42_199 and k141_42_200

36. Aromatic amino acid aminotransferase phenylalanine
   Indolepyruvate + L-Phenylalanine <=> Phenylpyruvate + L-Tryptophan  (cytosol)
   Genes: k141_27_21

37. Aromatic amino acid aminotransferase phenylalanine
   4-Methyl-2-oxopentanoate + L-Phenylalanine <=> L-Leucine + Phenylpyruvate  (cytosol)
   Genes: k141_27_21

38. Aromatic amino acid aminotransferase tryptophan
   4-Methyl-2-oxopentanoate + L-Tryptophan <=> Indolepyruvate + L-Leucine  (cytosol)
   Genes: k141_27_21

39. Aromatic amino acid aminotransferase tryptophan
   (S)-3-Methyl-2-oxopentanoate + L-Tryptophan <=> L-Isoleucine + Indolepyruvate  (cytosol)
   Genes: k141_27_21

40. Aromatic amino acid aminotransferase phenylalanine
   (S)-3-Methyl-2-oxopentanoate + L-Phenylalanine <=> L-Isoleucine + Phenylpyruvate  (cytosol)
   Genes: k141_27_21

41. Aromatic amino acid aminotransferase tyrosine
   (S)-3-Methyl-2-oxopentanoate + L-Tyrosine <=> 3-(4-Hydroxyphenyl)pyruvate + L-Isoleucine  (cytosol)
   Genes: k141_27_21

42. Aromatic amino acid aminotransferase tyrosine
   4-Methyl-2-oxopentanoate + L-Tyrosine <=> 3-(4-Hydroxyphenyl)pyruvate + L-Leucine  (cytosol)
   Genes: k141_27_21

43. Aromatic amino acid aminotransferase tyrosine
   Phenylpyruvate + L-Tyrosine <=> 3-(4-Hydroxyphenyl)pyruvate + L-Phenylalanine  (cytosol)
   Genes: k141_27_21

44. Aromatic amino acid aminotransferase tyrosine
   Indolepyruvate + L-Tyrosine <=> 3-(4-Hydroxyphenyl)pyruvate + L-Tryptophan  (cytosol)
   Genes: k141_27_21

45. L-phenylalanine oxidoreductase (decarboxylating)
   O2 + L-Phenylalanine => CO2 + H2O + 2 Phenylacetamide  (cytosol)

46. Amidase
   H2O + 2 Phenylacetamide => H+ + Ammonia + Phenylacetic acid  (cytosol)
   Genes: k141_34_145